Path2Models BMID000000141921: Tyrosine metabolism
Organism: Butyrivibrio proteoclasticus (strain ATCC 51982 / DSM 14932 / B316)
4 reactions and 4 genes.
The model assigns no subsystems; reactions are grouped by the KEGG pathway of their KEGG reaction, so a group may be only a fragment of its pathway. Arrows are two-way because the pipeline did not curate directions.

1. L-tyrosine:2-oxoglutarate aminotransferase (MNXR32524_i), EC 2.6.1.1, 2.6.1.5, 2.6.1.57, 2.6.1.9
   2-oxoglutarate + L-tyrosine zwitterion <=> 3-(4-hydroxyphenyl)pyruvate + L-glutamate  (intracellular)
   Genes: bpr_I2631 or bpr_I2391

2. L-Tyrosine:oxygen oxidoreductase (deaminating) (MNXR14134_i), EC 1.4.3.2
   H(+) + H2O + dioxygen + L-tyrosine zwitterion <=> H(+) + NH4(+) + 3-(4-hydroxyphenyl)pyruvate + hydrogen peroxide  (intracellular)
   Genes: bpr_I2391 or bpr_I2631

3. L-tyrosine:pyruvate aminotransferase (MNXR18726_i), EC 2.6.1.58
   pyruvate + L-tyrosine zwitterion <=> 3-(4-hydroxyphenyl)pyruvate + L-alanine zwitterion  (intracellular)
   Genes: bpr_I2391 or bpr_I2631

4. R03943 (MNXR41372_i), EC 2.1.1.-
   H(+) + S-adenosyl-L-homocysteine + Hordenine <=> S-adenosyl-L-methionine + N-methyltyraminium  (intracellular)
   Genes: bpr_I0126 or bpr_I0945